AGORA2 Clostridium sp SY8519, a genome-scale metabolic model of Clostridium sp SY8519: subsystems with one or two reactions

- myo-inositol + Nicotinamide adenine dinucleotide => 2-Inosose + proton + Nicotinamide adenine dinucleotide - reduced in the cytosol. inositol 2 dehydrogenase (EC 1.1.1.18), encoded by 1042156.7.peg.430 or 1042156.7.peg.432.
- 2-Inosose => D-2,3-Diketo 4-deoxy-epi-inositol + Water in the cytosol. 2-Inosose dehydratase (EC 4.2.1.44), encoded by 1042156.7.peg.1693.
Subsystem: Inositol phosphate metabolism

- 5,6-Dihydro-5-fluorouracil + Nicotinamide adenine dinucleotide phosphate <=> 5-Fluorouracil + proton + Nicotinamide adenine dinucleotide phosphate - reduced in the cytosol. Dihydrouracil Dehydrogenase (NADP) (5,6-dihydro-fluorouracil), encoded by 1042156.4.331_36.peg.
- Gemcitabine + Water + proton => 2,2-Difluorodeoxyuridine + Ammonium in the cytosol. Cytidine Deaminase (Gemcitabine), encoded by 1042156.4.2494.peg.
Subsystem: Drug metabolism

- L-aspartate + proton => beta-alanine + Carbon dioxide in the cytosol. Aspartate 1-Decarboxylase (EC 4.1.1.11, 4.1.1.15), encoded by 1042156.4.2304.peg.
Subsystem: Beta-alanine metabolism

- 6 Reduced ferredoxin + 4 proton + 2 Nitrite => 6 Oxidized ferredoxin + 4 Water + 2 Ammonium in the cytosol. Ferredoxin--nitrite reductase, irreversible, encoded by 1042156.7.peg.1154.
- 16 ATP + 8 Reduced ferredoxin + 16 Water + 2 Nitrogen => 16 ADP + 8 Oxidized ferredoxin + 2 Hydrogen + 12 proton + 4 Ammonium + 16 hydrogenphosphate in the cytosol. Nitrogenase (EC 1.19.6.1), encoded by 1042156.7.peg.1642.
Subsystem: Nitrogen metabolism

- dTTP + D-Glucose 1-phosphate + proton => dTDP-glucose(2-) + Diphosphate in the cytosol. Glucose-1-Phosphate Thymidylyltransferase (EC 2.7.7.24), encoded by 1042156.7.peg.2661.
- dTDP-glucose(2-) => dTDP-4-dehydro-6-deoxy-alpha-D-glucose(2-) + Water in the cytosol. DTDPglucose 4, 6-Dehydratase (EC 4.2.1.46), encoded by 1042156.7.peg.122 or 1042156.7.peg.2660.
Subsystem: Nucleotide sugar metabolism

- D-Glucose 1-phosphate + proton + UTP => Diphosphate + UDPglucose in the cytosol. UTP-glucose-1-phosphate uridylyltransferase (irreversible) (EC 2.7.7.64, 2.7.7.9), no gene assigned.
- UDPglucose <=> UDP-D-galactose(2-) in the cytosol. UDPglucose 4-Epimerase (EC 5.1.3.2), encoded by 1042156.7.peg.106.
Subsystem: Galactose metabolism

- L-Glutamyl-tRNA(Glu) + proton + Nicotinamide adenine dinucleotide phosphate - reduced => L-Glutamate 1-semialdehyde + Nicotinamide adenine dinucleotide phosphate + tRNA (Glu) in the cytosol. glutamyl-tRNA reductase (EC 1.2.1.70), encoded by 1042156.7.peg.1591.
- ATP + L-glutamate + tRNA (Glu) => AMP + L-Glutamyl-tRNA(Glu) + Diphosphate in the cytosol. Glutamyl-tRNA synthetase (EC 6.1.1.17), encoded by 1042156.7.peg.1406.
Subsystem: tRNA Charging

- GTP + Water => 7,8-dihydroneopterin 3-triphosphate(4-) + Formate + proton in the cytosol. GTP Cyclohydrolase I (EC 3.5.4.16), encoded by 1042156.4.2533_1.peg.
Subsystem: Tetrahydrobiopterin metabolism

- Carbon dioxide + Water <=> proton + Bicarbonate in the cytosol. Carboxylic Acid Dissociation (EC 4.2.1.1), encoded by 1042156.7.peg.358.
Subsystem: Miscellaneous

- Isopentenyl diphosphate <=> Dimethylallyl diphosphate in the cytosol. Isopentenyl-Diphosphate D-Isomerase (EC 5.3.3.2), encoded by 1042156.7.peg.2052.
Subsystem: Squalene and cholesterol synthesis

- Water + Diphosphate => proton + 2 hydrogenphosphate in the cytosol. Inorganic Diphosphatase (EC 3.6.1.1), encoded by 1042156.7.peg.2231.
Subsystem: Oxidative phosphorylation

- L-Ribulose 5-phosphate <=> L-Xylulose 5-phosphate in the cytosol. L-ribulose-5-phosphate 3-epimerase (EC 5.1.3.22, 5.-.-.-), encoded by 1042156.4.2673_38.peg.
- Water + 2 Nicotinamide adenine dinucleotide + UDPglucose <=> 3 proton + 2 Nicotinamide adenine dinucleotide - reduced + UDP-D-glucuronate in the cytosol. UDPglucoseNAD+ oxidoreductase (EC 1.1.1.22), encoded by 1042156.7.peg.2644.
Subsystem: Pentose and glucuronate interconversions

- ATP + Water + Selenide => AMP + hydrogenphosphate + Selenophosphate in the cytosol. Selenophosphate Synthase (EC 2.7.9.3), encoded by 1042156.7.peg.420.
Subsystem: Selenoamino acid metabolism

- Naphthyl-2-methyl-succinic acid + Succinyl-CoA <=> Naphthyl-2-methyl-succinyl-CoA + Succinate in the cytosol. Acetyl-CoA:acetoacetyl-CoA transferase, alpha subunit (EC 2.8.3.8) (EC 2.8.3.-), encoded by 1042156.7.peg.2649 or 1042156.7.peg.1413.
Subsystem: Naphthalene degradation

- dTDP-4-dehydro-6-deoxy-L-mannose(2-) + proton + Nicotinamide adenine dinucleotide phosphate - reduced <=> dTDP-L-rhamnose + Nicotinamide adenine dinucleotide phosphate in the cytosol. dTDP-4-dehydrorhamnose reductase, reversible (EC 1.1.1.133), encoded by 1042156.7.peg.2659.
Subsystem: Lipopolysaccharide biosynthesis

- Hydrogen peroxide + Reduced thioredoxin => 2 Water + Oxidized thioredoxin in the cytosol. hydrogen peroxide reductase (thioredoxin) (EC 1.11.1.7), encoded by 1042156.7.peg.1264 or 1042156.7.peg.1608.
Subsystem: ROS detoxification

- Isocitrate + Nicotinamide adenine dinucleotide phosphate <=> oxalatosuccinate(3-) + proton + Nicotinamide adenine dinucleotide phosphate - reduced in the cytosol. Isocitrate:NADP+ Oxidoreductase (Decarboxylating) Ec:1.1.1.42, encoded by 1042156.7.peg.2489.
- oxalatosuccinate(3-) + proton => 2-Oxoglutarate + Carbon dioxide in the cytosol. Oxalosuccinate:NADP+ Oxidoreductase (Decarboxylating) Ec:1.1.1.42, encoded by 1042156.7.peg.2489.
Subsystem: Unassigned